One subsystem of AGORA2 Actinobacillus pleuropneumoniae L20, a genome-scale metabolic model of Actinobacillus pleuropneumoniae L20, version 2.01: 21 reactions and 14 genes.

1. CTP Synthase (Glutamine), EC 6.3.4.2
   ATP + L-glutamine + H2O + UTP -> ADP + CTP + L-glutamate + 2 H+ + phosphate  (cytosol)
   Genes: 416269.6.140_19.peg

2. dihydoorotic acid dehydrogenase (quinone8), EC 1.3.5.2
   (S)-dihydroorotate + Ubiquinone-8 -> Orotate + Ubiquinol-8  (cytosol)
   Genes: 416269.6.809_12.peg

3. Orotidine-5-phosphate pyrophosphate phosphoribosyltransferase, EC 2.4.2.10
   Orotate + 5-Phospho-alpha-D-ribose 1-diphosphate -> Orotidine 5-phosphate + Diphosphate  (cytosol)
   Genes: 416269.6.326_13.peg

4. Orotidine-5-Phosphate Decarboxylase, EC 4.1.1.23
   H+ + Orotidine 5-phosphate -> CO2 + UMP  (cytosol)
   Genes: 416269.6.771_14.peg

5. dihydroorotic acid (menaquinone-8), EC 1.3.5.2
   (S)-dihydroorotate + Menaquinone 8 -> Menaquinol 8 + Orotate  (cytosol)
   Genes: 416269.6.809_12.peg

6. thymidine kinase GTPThymidine, EC 2.7.1.21
   GTP + Thymidine -> dTMP + GDP + H+  (cytosol)

7. Uridine Kinase (ATP:Uridine), EC 2.7.1.213, 2.7.1.48
   ATP + Uridine -> ADP + H+ + UMP  (cytosol)
   Genes: ((g.1403.peg.1213)) or ((g.1403.peg.103))

8. cytidine kinase (dCTP:Cytidine), EC 2.7.1.48
   Cytidine + dCTP -> CMP + dCDP + H+  (cytosol)
   Genes: ((g.1403.peg.1213)) or ((g.1403.peg.103))

9. cytidine kinase (dUTP:Cytidine), EC 2.7.1.48
   Cytidine + dUTP -> CMP + dUDP + H+  (cytosol)
   Genes: ((g.1403.peg.1213)) or ((g.1403.peg.103))

10. cytidine kinase (dATP:Cytidine), EC 2.7.1.48
   Cytidine + dATP -> CMP + dADP + H+  (cytosol)
   Genes: ((g.1403.peg.1213)) or ((g.1403.peg.103))

11. cytidine kinase (dGTP:Cytidine), EC 2.7.1.48
   Cytidine + dGTP -> CMP + dGDP + H+  (cytosol)
   Genes: ((g.1403.peg.1213)) or ((g.1403.peg.103))

12. cytidine kinase (dTTP:Cytidine), EC 2.7.1.48
   Cytidine + dTTP -> CMP + dTDP + H+  (cytosol)
   Genes: ((g.1403.peg.1213)) or ((g.1403.peg.103))

13. uridine kinase (GTP:Uridine), EC 2.7.1.48
   GTP + Uridine -> GDP + H+ + UMP  (cytosol)
   Genes: ((g.1403.peg.1213)) or ((g.1403.peg.103))

14. uridine kinase (ITP:Uridine), EC 2.7.1.48
   ITP(3-) + Uridine -> H+ + IDP(3-) + UMP  (cytosol)
   Genes: ((g.1403.peg.1213)) or ((g.1403.peg.103))

15. uridine kinase (UTP:Uridine), EC 2.7.1.48
   Uridine + UTP -> H+ + UDP + UMP  (cytosol)
   Genes: ((g.1403.peg.1213)) or ((g.1403.peg.103))

16. uridine kinase (dCTP:Uridine), EC 2.7.1.48
   dCTP + Uridine -> dCDP + H+ + UMP  (cytosol)
   Genes: ((g.1403.peg.1213)) or ((g.1403.peg.103))

17. uridine kinase (dUTP:Uridine), EC 2.7.1.48
   dUTP + Uridine -> dUDP + H+ + UMP  (cytosol)
   Genes: ((g.1403.peg.1213)) or ((g.1403.peg.103))

18. uridine kinase (dATP:Uridine), EC 2.7.1.48
   dATP + Uridine -> dADP + H+ + UMP  (cytosol)
   Genes: ((g.1403.peg.1213)) or ((g.1403.peg.103))

19. uridine kinase (dGTP:Uridine), EC 2.7.1.48
   dGTP + Uridine -> dGDP + H+ + UMP  (cytosol)
   Genes: ((g.1403.peg.1213)) or ((g.1403.peg.103))

20. uridine kinase (dTTP:Uridine), EC 2.7.1.48
   dTTP + Uridine -> dTDP + H+ + UMP  (cytosol)
   Genes: ((g.1403.peg.1213)) or ((g.1403.peg.103))

21. yUMP synthetase, EC 4.2.1.70
   alpha-D-Ribose 5-phosphate + uracil <-> H2O + Pseudouridine 5-phosphate  (cytosol)
   Genes: ((g.1403.peg.2001) and (g.1403.peg.1895)) or ((g.1403.peg.1802) and (g.1403.peg.1110) and (g.1403.peg.2069) and (g.1403.peg.1805) and (g.1403.peg.250) and (g.1403.peg.719))

Subsystem: Pyrimidine synthesis